One subsystem of EMBL GEMs Arcobacter butzleri RM4018, a genome-scale metabolic model of Arcobacter butzleri RM4018: 69 reactions and 26 genes.
The model file names no subsystems; reactions are grouped by the subsystem or pathway that their identifiers have in BiGG, VMH, KEGG or MetaCyc, so a group may be only a fragment of its pathway.

1. 3-hydroxyacyl-[acyl-carrier-protein] dehydratase (n-C14:0), EC 4.2.1.59
   (R)-3-Hydroxytetradecanoyl-[acyl-carrier protein] => H2O + Trans-Tetradec-2-enoyl-[acyl-carrier protein]  (cytosol)
   Genes: fabZ [WP_012148065_1]

2. Enoyl-[acyl-carrier-protein] reductase (NADH) (n-C14:0), EC 2.3.1.-
   H+ + NADH + Trans-Tetradec-2-enoyl-[acyl-carrier protein] => Myristoyl-ACP (n-C14:0ACP) + NAD+  (cytosol)

3. 3-hydroxyacyl-[acyl-carrier-protein] dehydratase (n-C16:0), EC 4.2.1.59
   R-3-hydroxypalmitoyl-[acyl-carrier protein] => H2O + Trans-Hexadec-2-enoyl-[acyl-carrier protein]  (cytosol)
   Genes: fabZ [WP_012148065_1]

4. Enoyl-[acyl-carrier-protein] reductase (NADH) (n-C16:0), EC 1.3.1.9
   H+ + NADH + Trans-Hexadec-2-enoyl-[acyl-carrier protein] => NAD+ + Palmitoyl-ACP (n-C16:0ACP)  (cytosol)

5. 3-hydroxyacyl-[acyl-carrier-protein] dehydratase (n-C18:0), EC 4.2.1.61
   (R)-3-Hydroxyoctadecanoyl-[acyl-carrier protein] => H2O + Trans-octadec-2-enoyl-[acyl-carrier protein]  (cytosol)
   Genes: fabZ [WP_012148065_1]

6. Enoyl-[acyl-carrier-protein] reductase (NADH) (n-C18:0), EC 1.3.1.9
   H+ + NADH + Trans-octadec-2-enoyl-[acyl-carrier protein] => NAD+ + Octadecanoyl-ACP (n-C18:0ACP)  (cytosol)

7. 3-hydroxyacyl-[acyl-carrier-protein] dehydratase (n-C8:0), EC 4.2.1.59
   (R)-3-Hydroxyoctanoyl-[acyl-carrier protein] => H2O + Trans-Oct-2-enoyl-[acyl-carrier protein]  (cytosol)
   Genes: fabZ [WP_012148065_1]

8. Enoyl-[acyl-carrier-protein] reductase (NADH) (n-C8:0), EC 2.3.1.-
   H+ + NADH + Trans-Oct-2-enoyl-[acyl-carrier protein] => NAD+ + Octanoyl-ACP (n-C8:0ACP)  (cytosol)

9. 3-oxoacyl-[acyl-carrier-protein] synthase (n-C10:0), EC 2.3.1.86
   H+ + Malonyl-[acyl-carrier protein] + Octanoyl-ACP (n-C8:0ACP) => 3-Oxodecanoyl-[acyl-carrier protein] + Acyl carrier protein + CO2  (cytosol)

10. 3-oxoacyl-[acyl-carrier-protein] reductase (n-C10:0), EC 2.3.1.86
   3-Oxodecanoyl-[acyl-carrier protein] + H+ + NADPH <=> (R)-3-Hydroxydecanoyl-[acyl-carrier protein] + NADP+  (cytosol)

11. 3-hydroxyacyl-[acyl-carrier-protein] dehydratase (n-C10:0), EC 4.2.1.59
   (R)-3-Hydroxydecanoyl-[acyl-carrier protein] => H2O + Trans-Dec-2-enoyl-[acyl-carrier protein]  (cytosol)
   Genes: fabZ [WP_012148065_1]

12. Enoyl-[acyl-carrier-protein] reductase (NADPH) (n-C10:0), EC 2.3.1.86
   H+ + NADPH + Trans-Dec-2-enoyl-[acyl-carrier protein] => Decanoyl-ACP (n-C10:0ACP) + NADP+  (cytosol)

13. 3-oxoacyl-[acyl-carrier-protein] synthase (n-C12:0), EC 2.3.1.86
   Decanoyl-ACP (n-C10:0ACP) + H+ + Malonyl-[acyl-carrier protein] => 3-Oxododecanoyl-[acyl-carrier protein] + Acyl carrier protein + CO2  (cytosol)

14. 3-oxoacyl-[acyl-carrier-protein] reductase (n-C12:0), EC 2.3.1.86
   3-Oxododecanoyl-[acyl-carrier protein] + H+ + NADPH <=> (R)-3-Hydroxydodecanoyl-[acyl-carrier protein] + NADP+  (cytosol)

15. 3-hydroxyacyl-[acyl-carrier-protein] dehydratase (n-C12:0), EC 4.2.1.59
   (R)-3-Hydroxydodecanoyl-[acyl-carrier protein] => H2O + Trans-Dodec-2-enoyl-[acyl-carrier protein]  (cytosol)
   Genes: fabZ [WP_012148065_1]

16. Enoyl-[acyl-carrier-protein] reductase (NADH) (n-C12:0), EC 2.3.1.-
   H+ + NADH + Trans-Dodec-2-enoyl-[acyl-carrier protein] => Dodecanoyl-ACP (n-C12:0ACP) + NAD+  (cytosol)

17. Acyl-[acyl-carrier-protein] synthetase (n-C14:0), EC 6.2.1.20
   Acyl carrier protein + ATP + Tetradecanoate (n-C14:0) => AMP + Myristoyl-ACP (n-C14:0ACP) + Diphosphate  (cytosol)
   Genes: ABU_RS00970 [WP_012012071_1]

18. Acyl-[acyl-carrier-protein] synthetase  (n-C14:1), EC 6.2.1.20
   Acyl carrier protein + ATP + Tetradecenoate (n-C14:1) => AMP + Diphosphate + Cis-tetradec-7-enoyl-[acyl-carrier protein] (n-C14:1)  (cytosol)
   Genes: ABU_RS00970 [WP_012012071_1]

19. Acyl-[acyl-carrier-protein] synthetase  (n-C16:0), EC 6.2.1.20
   Acyl carrier protein + ATP + Hexadecanoate (n-C16:0) => AMP + Palmitoyl-ACP (n-C16:0ACP) + Diphosphate  (cytosol)
   Genes: ABU_RS00970 [WP_012012071_1]

20. Acyl-[acyl-carrier-protein] synthetase  (n-C16:1)
   Acyl carrier protein + ATP + Hexadecenoate (n-C16:1) => AMP + Cis-hexadec-9-enoyl-[acyl-carrier protein] (n-C16:1) + Diphosphate  (cytosol)
   Genes: ABU_RS00970 [WP_012012071_1]

21. Acyl-[acyl-carrier-protein] synthetase  (n-C18:1)
   Acyl carrier protein + ATP + Octadecenoate (n-C18:1) => AMP + Cis-octadec-11-enoyl-[acyl-carrier protein] (n-C18:1) + Diphosphate  (cytosol)
   Genes: ABU_RS00970 [WP_012012071_1]

22. Acyl-[acyl-carrier-protein] synthetase  (n-C18:0), EC 6.2.1.20
   Acyl carrier protein + ATP + Octadecanoate (n-C18:0) => AMP + Octadecanoyl-ACP (n-C18:0ACP) + Diphosphate  (cytosol)
   Genes: ABU_RS00970 [WP_012012071_1]

23. Acyl-[acyl-carrier-protein] synthetase  (n-C12:0), EC 6.2.1.
   Acyl carrier protein + ATP + Dodecanoate (n-C12:0) => AMP + Dodecanoyl-ACP (n-C12:0ACP) + Diphosphate  (cytosol)
   Genes: ABU_RS00970 [WP_012012071_1]

24. Acyl-[acyl-carrier-protein] synthetase  (n-C10:0), EC 6.2.1.20
   Acyl carrier protein + ATP + Decanoate (n-C10:0) => AMP + Decanoyl-ACP (n-C10:0ACP) + Diphosphate  (cytosol)
   Genes: ABU_RS00970 [WP_012012071_1]

25. Fatty-acyl-ACP hydrolase, EC 3.1.2.21
   Decanoyl-ACP (n-C10:0ACP) + H2O => Acyl carrier protein + Decanoate (n-C10:0) + H+  (cytosol)

26. Acyl-[acyl-carrier-protein] synthetase  (n-C8:0), EC 6.2.1.
   Acyl carrier protein + ATP + Octanoate (n-C8:0) => AMP + Octanoyl-ACP (n-C8:0ACP) + Diphosphate  (cytosol)
   Genes: ABU_RS00970 [WP_012012071_1]

27. D-alanine-D-alanine ligase (reversible), EC 6.3.2.4
   2 D-Alanine + ATP <=> ADP + D-Alanyl-D-alanine + H+ + Phosphate  (cytosol)
   Genes: ABU_RS03730 [WP_012012507_1]

28. UDP-N-acetylmuramoyl-L-alanyl-D-glutamyl-meso-2,6-diaminopimeloyl-D-alanyl-D-alanine synthetase, EC 6.3.2.10
   D-Alanyl-D-alanine + ATP + UDP-N-acetylmuramoyl-L-alanyl-D-gamma-glutamyl-meso-2,6-diaminopimelate => ADP + H+ + Phosphate + UDP-N-acetylmuramoyl-L-alanyl-D-glutamyl-meso-2,6-diaminopimeloyl-D-alanyl-D-alanine  (cytosol)
   Genes: ABU_RS03740 [WP_012012509_1]

29. Phospho-N-acetylmuramoyl-pentapeptide-transferase (meso-2,6-diaminopimelate), EC 2.7.8.13
   Undecaprenyl phosphate + UDP-N-acetylmuramoyl-L-alanyl-D-glutamyl-meso-2,6-diaminopimeloyl-D-alanyl-D-alanine => Undecaprenyl-diphospho-N-acetylmuramoyl-L-alanyl-D-glutamyl-meso-2,6-diaminopimeloyl-D-alanyl-D-alanine + UMP  (cytosol)
   Genes: mraY [WP_004511264_1]

30. UDP-N-acetylglucosamine-N-acetylmuramyl-(pentapeptide)pyrophosphoryl-undecaprenol N-acetylglucosamine transferase, EC 2.4.1.227
   UDP-N-acetyl-D-glucosamine + Undecaprenyl-diphospho-N-acetylmuramoyl-L-alanyl-D-glutamyl-meso-2,6-diaminopimeloyl-D-alanyl-D-alanine => H+ + Undecaprenyl-diphospho-N-acetylmuramoyl-(N-acetylglucosamine)-L-ala-D-glu-meso-2,6-diaminopimeloyl-D-ala-D-ala + UDP  (cytosol)
   Genes: ABU_RS09535 [WP_012147832_1]

31. Fatty-acid-CoA thioesterase (hexadecanoate), EC 3.1.2.22
   H2O + Palmitoyl-CoA (n-C16:0CoA) => CoA + H+ + Hexadecanoate (n-C16:0)  (cytosol)
   Genes: ABU_RS05335 [WP_012012769_1]

32. Fatty-acid-CoA thioesterase (octadecenoate)
   H2O + Octadecenoyl-CoA (n-C18:1CoA) => CoA + H+ + Octadecenoate (n-C18:1)  (cytosol)

33. Fatty-acid-CoA ligase (dodecanoate transport via vectoral Co-A coupling)
   ATP [cytosol] + CoA [cytosol] + Dodecanoate (n-C12:0) [periplasm] + H+ [periplasm] => AMP [cytosol] + Dodecanoyl-CoA (n-C12:0CoA) [cytosol] + H+ [cytosol] + Diphosphate [cytosol]

34. Fatty-acid-CoA thioesterase (dodecanoate), EC 3.1.2.2
   Dodecanoyl-CoA (n-C12:0CoA) + H2O => CoA + Dodecanoate (n-C12:0) + H+  (cytosol)

35. Fatty-acid-CoA ligase (tetradecanoate transport via vectoral Co-A coupling)
   ATP [cytosol] + CoA [cytosol] + H+ [periplasm] + Tetradecanoate (n-C14:0) [periplasm] => AMP [cytosol] + H+ [cytosol] + Diphosphate [cytosol] + Tetradecanoyl-CoA (n-C14:0CoA) [cytosol]

36. Fatty-acid-CoA thioesterase (tetradecanoate), EC 3.1.2.2
   H2O + Tetradecanoyl-CoA (n-C14:0CoA) => CoA + H+ + Tetradecanoate (n-C14:0)  (cytosol)
   Genes: ABU_RS05335 [WP_012012769_1]

37. Fatty-acid-CoA ligase (tetradecenoate transport via vectoral Co-A coupling)
   ATP [cytosol] + CoA [cytosol] + H+ [periplasm] + Tetradecenoate (n-C14:1) [periplasm] => AMP [cytosol] + H+ [cytosol] + Diphosphate [cytosol] + Tetradecenoyl-CoA (n-C14:1CoA) [cytosol]

38. Fatty-acid-CoA thioesterase (tetradecenoate)
   H2O + Tetradecenoyl-CoA (n-C14:1CoA) => CoA + H+ + Tetradecenoate (n-C14:1)  (cytosol)

39. Fatty-acid-CoA ligase (hexadecenoate transport via vectoral Co-A coupling)
   ATP [cytosol] + CoA [cytosol] + H+ [periplasm] + Hexadecenoate (n-C16:1) [periplasm] => AMP [cytosol] + H+ [cytosol] + Hexadecenoyl-CoA (n-C16:1CoA) [cytosol] + Diphosphate [cytosol]

40. Fatty-acid-CoA thioesterase (hexadecenoate)
   H2O + Hexadecenoyl-CoA (n-C16:1CoA) => CoA + H+ + Hexadecenoate (n-C16:1)  (cytosol)
   Genes: ABU_RS05335 [WP_012012769_1]

41. Fatty-acid-CoA ligase (octanoate transport via vectoral Co-A coupling)
   ATP [cytosol] + CoA [cytosol] + H+ [periplasm] + Octanoate (n-C8:0) [periplasm] => AMP [cytosol] + H+ [cytosol] + Octanoyl-CoA (n-C8:0CoA) [cytosol] + Diphosphate [cytosol]

42. Fatty-acid-CoA thioesterase (octanoate)
   H2O + Octanoyl-CoA (n-C8:0CoA) => CoA + H+ + Octanoate (n-C8:0)  (cytosol)

43. Glucosamine-1-phosphate N-acetyltransferase, EC 2.3.1.157
   Acetyl-CoA + D-Glucosamine 1-phosphate => N-Acetyl-D-glucosamine 1-phosphate + CoA + H+  (cytosol)
   Genes: glmU [WP_012148055_1]

44. UDP-N-acetylglucosamine diphosphorylase, EC 2.7.7.23
   N-Acetyl-D-glucosamine 1-phosphate + H+ + UTP => Diphosphate + UDP-N-acetyl-D-glucosamine  (cytosol)
   Genes: glmU [WP_012148055_1]

45. UDP-N-acetylglucosamine:undecaprenylphosphate N-acetylglucosamine -1-phosphate transferase
   UDP-N-acetyl-D-glucosamine + Undecaprenyl phosphate => UMP + Undecaprenyl diphospho N-acetyl-glucosamine  (cytosol)
   Genes: ABU_RS03405 [WP_012012448_1]

46. UDP-N-acetylglucosamine 1-carboxyvinyltransferase, EC 2.5.1.7
   Phosphoenolpyruvate + UDP-N-acetyl-D-glucosamine => Phosphate + UDP-N-acetyl-3-O-(1-carboxyvinyl)-D-glucosamine  (cytosol)
   Genes: murA [WP_012147796_1]

47. UDP-N-acetylenolpyruvoylglucosamine reductase, EC 1.3.1.98
   H+ + NADPH + UDP-N-acetyl-3-O-(1-carboxyvinyl)-D-glucosamine => NADP+ + UDP-N-acetylmuramate  (cytosol)
   Genes: ABU_RS11145 [WP_012148079_1]

48. UDP-N-acetylmuramoyl-L-alanine synthetase, EC 6.3.2.8
   L-Alanine + ATP + UDP-N-acetylmuramate => ADP + H+ + Phosphate + UDP-N-acetylmuramoyl-L-alanine  (cytosol)
   Genes: murC [WP_012012101_1]

49. UDP-N-acetylmuramoyl-L-alanyl-D-glutamate synthetase, EC 6.3.2.9
   ATP + D-Glutamate + UDP-N-acetylmuramoyl-L-alanine => ADP + H+ + Phosphate + UDP-N-acetylmuramoyl-L-alanyl-D-glutamate  (cytosol)
   Genes: murD [WP_012147823_1]

50. UDP-N-acetylmuramoyl-L-alanyl-D-glutamyl-meso-2,6-diaminopimelate synthetase, EC 6.3.2.13
   Meso-2,6-Diaminoheptanedioate + ATP + UDP-N-acetylmuramoyl-L-alanyl-D-glutamate => ADP + H+ + Phosphate + UDP-N-acetylmuramoyl-L-alanyl-D-gamma-glutamyl-meso-2,6-diaminopimelate  (cytosol)
   Genes: ABU_RS02610 [WP_012012318_1]

51. Glucose-1-phosphate thymidylyltransferase, EC 2.7.7.24
   DTTP + D-Glucose 1-phosphate + H+ => DTDPglucose + Diphosphate  (cytosol)
   Genes: rfbA [WP_012147773_1]

52. DTDPglucose 4,6-dehydratase, EC 4.2.1.46
   DTDPglucose => DTDP-4-dehydro-6-deoxy-D-glucose + H2O  (cytosol)
   Genes: rfbB [WP_012147772_1]

53. DTDP-4-dehydrorhamnose 3,5-epimerase, EC 5.1.3.13
   DTDP-4-dehydro-6-deoxy-D-glucose => DTDP-4-dehydro-6-deoxy-L-mannose  (cytosol)
   Genes: rfbC [WP_012012463_1]

54. DTDP-4-dehydrorhamnose reductase, EC 1.1.1.133
   DTDP-4-dehydro-6-deoxy-L-mannose + H+ + NADPH => DTDP-L-rhamnose + NADP+  (cytosol)

55. UTP-glucose-1-phosphate uridylyltransferase (irreversible), EC 2.7.7.9
   D-Glucose 1-phosphate + H+ + UTP => Diphosphate + UDPglucose  (cytosol)
   Genes: galU [WP_004510886_1]

56. UDPglucose 6-dehydrogenase, EC 1.1.1.22
   H2O + 2 NAD+ + UDPglucose => 3 H+ + 2 NADH + UDP-D-glucuronate  (cytosol)
   Genes: ABU_RS03300 [WP_012012429_1]

57. Glutamine-fructose-6-phosphate transaminase, EC 2.6.1.16
   D-Fructose 6-phosphate + L-Glutamine => D-Glucosamine 6-phosphate + L-Glutamate  (cytosol)
   Genes: glmS [WP_012012263_1]

58. Phosphoglucosamine mutase, EC 5.4.2.10
   D-Glucosamine 1-phosphate <=> D-Glucosamine 6-phosphate  (cytosol)
   Genes: glmM [WP_012011986_1]

59. Glutamate racemase, EC 5.1.1.3
   D-Glutamate <=> L-Glutamate  (cytosol)
   Genes: murI [WP_012012139_1]

60. Murein D,D-carboxypeptidase (murein5px4p) (periplasm), EC 3.4.16.4
   H2O + Two disacharide linked murein units, pentapeptide crosslinked tetrapeptide (A2pm->D-ala) (middle of chain) => D-Alanine + Two disacharide linked murein units, tetrapeptide corsslinked tetrapeptide (A2pm->D-ala) (middle of chain)  (extracellular space)
   Genes: WP_012012015.1

61. Murein D,D-carboxypeptidase (murein5px4px4p) (periplasm), EC 3.4.16.4
   H2O + Three disacharide linked murein units (pentapeptide crosslinked tetrapeptide (A2pm->D-ala) tetrapeptide corsslinked tetrapeptide (A2pm->D-ala)) (middle of chain) => D-Alanine + Three disacharide linked murein units (tetrapeptide crosslinked tetrapeptide (A2pm->D-ala) & tetrapeptide corsslinked tetrapeptide (A2pm->D-ala)) (middle of chain)  (extracellular space)
   Genes: WP_012012015.1

62. Murein D,D-carboxypeptidase (murein5p5p) (periplasm), EC 3.4.16.4
   H2O + Two linked disacharide pentapeptide murein units (uncrosslinked, middle of chain) => D-Alanine + Two linked disacharide pentapeptide and tetrapeptide murein units (uncrosslinked, middle of chain)  (extracellular space)
   Genes: WP_012012015.1

63. Murein D,D-carboxypeptidase (murein5p4p) (periplasm), EC 3.4.16.4
   H2O + Two linked disacharide pentapeptide and tetrapeptide murein units (uncrosslinked, middle of chain) => D-Alanine + Two linked disacharide tetrapeptide murein units (uncrosslinked, middle of chain)  (extracellular space)
   Genes: WP_012012015.1

64. Murein D,D-carboxypeptidase (murein5p3p) (periplasm), EC 3.4.16.4
   H2O + Two linked disacharide pentapeptide and tripeptide murein units (uncrosslinked, middle of chain) => D-Alanine + Two linked disacharide tetrapeptide and tripeptide murein units (uncrosslinked, middle of chain)  (extracellular space)
   Genes: WP_012012015.1

65. Myo-inositol 1-phosphatase, EC 3.1.3.25
   H2O + 1D-myo-Inositol 1-phosphate => Myo-Inositol + Phosphate  (cytosol)
   Genes: ABU_RS02215 [WP_012012262_1] or ABU_RS09125 [WP_012147780_1]

66. Undecaprenyl-diphosphatase
   H2O + Undecaprenyl diphosphate => H+ + Phosphate + Undecaprenyl phosphate  (cytosol)
   Genes: WP_012147831.1

67. Undecaprenyl-diphosphatase (periplasm)
   H2O + Undecaprenyl diphosphate => H+ + Phosphate + Undecaprenyl phosphate  (extracellular space)
   Genes: WP_012147831.1

68. Undecaprenyl-diphosphatase (periplasm)
   H2O + Undecaprenyl diphosphate => H+ + Phosphate + Undecaprenyl phosphate  (periplasm)
   Genes: WP_012147831.1

69. UDPgalactopyranose mutase, EC 5.4.99.9
   UDPgalactose => UDP-D-galacto-1,4-furanose  (cytosol)

Genes: fabZ, ABU_RS00970, ABU_RS03405, ABU_RS03730, ABU_RS05335, glmU, rfbA, galU, glmS, murI, WP_012012015.1, ABU_RS02215, ABU_RS09125, mraY, glmM, rfbC, rfbB, ABU_RS02610, murA, ABU_RS09535, murD, murC, ABU_RS11145, WP_012147831.1, ABU_RS03300, ABU_RS03740

Subsystem: Cell Envelope Biosynthesis